# Vancomycin resistance - Escherichia coli B REL606
KEGG pathway ebr01502
Organism: Escherichia coli B REL606 (Prokaryotes > Bacteria > Enterobacteria > Escherichia)
Genes are placed on KEGG's reference pathway by orthology. The organism may not use every step.
Class: Human Diseases > Drug resistance: antimicrobial

Genes
  ddpX (ECB_01446): D-ala-D-ala dipeptidase, Zn-dependent [K08641; EC 3.4.13.22]
  ddlB (ECB_00093): D-alanylalanine synthetase [K01921; EC 6.3.2.4]
  ddlA (ECB_00328): D-alanylalanine synthetase [K01921; EC 6.3.2.4]
  dadX (ECB_01165): alanine racemase [K01775; EC 5.1.1.1]
  alr (ECB_03925): alanine racemase [K01775; EC 5.1.1.1]
  murF (ECB_00087): UDP-N-acetylmuramoyl-tripeptide:D-alanyl-D-alanine ligase [K01929; EC 6.3.2.10]
  mraY (ECB_00088): phospho-N-acetylmuramoyl-pentapeptide-transferase [K01000; EC 2.7.8.13]
  murG (ECB_00091): N-acetylglucosaminyl transferase [K02563; EC 2.4.1.227]
